Vitamin B6 metabolism in Lactiplantibacillus plantarum
Subsystem of Lactobacillus plantarum strain CAUH2 (Tjmoutinho/Lactobacillus), a genome-scale metabolic model of Lactiplantibacillus plantarum. It holds 7 reactions and 4 genes.
The model file names no subsystems; reactions are grouped by the subsystem or pathway that their identifiers have in BiGG, VMH, KEGG or MetaCyc, so a group may be only a fragment of its pathway.

- H2O + NAD + D-Erythrose4-phosphate => NADH + 2 H+ + 4-Phosphoerythronate in the cytosol. D-erythrose 4-phosphate:NAD+ oxidoreductase (EC 1.2.1.72), encoded by 1590_._195_._peg_._699.
- ATP + Pyridoxal <=> ADP + Pyridoxal phosphate + H+ in the cytosol. ATP:pyridoxal 5'-phosphotransferase (EC 2.7.1.35), encoded by 1590_._195_._peg_._498.
- H2O + 4-(Phosphonooxy)-threonine => Phosphate + 4-Hydroxy-L-threonine in the cytosol. O-Phospho-4-hydroxy-L-threonine phospho-lyase (adding water) (EC 4.2.3.1), encoded by 1590_._195_._peg_._2372.
- ATP + Pyridoxol <=> ADP + H+ + Pyridoxine phosphate in the cytosol. ATP:pyridoxine 5'-phosphotransferase (EC 2.7.1.-, 2.7.1.35), encoded by 1590_._195_._peg_._498.
- ATP + PM <=> ADP + H+ + Pyridoxamine phosphate in the cytosol. ATP:pyridoxal 5'-phosphotransferase (EC 2.7.1.35), encoded by 1590_._195_._peg_._498.
- 2-Oxoglutarate + 4-(Phosphonooxy)-threonine <=> L-Glutamate + 2-Oxo-3-hydroxy-4-phosphobutanoate in the cytosol. O-Phospho-4-hydroxy-L-threonine:2-oxoglutarate aminotransferase (EC 2.6.1.52), encoded by 1590_._195_._peg_._178.
- L-Glutamine + Glyceraldehyde3-phosphate + D-Ribulose5-phosphate => 3 H2O + Phosphate + Pyridoxal phosphate + L-Glutamate + H+ in the cytosol. Pyridoxal 5-phosphate synthase, no gene assigned.

Genes: 1590_._195_._peg_._699, 1590_._195_._peg_._498, 1590_._195_._peg_._2372, 1590_._195_._peg_._178